One subsystem of Aliivibrio_salmonicida_A_A25_bc69__testmultiplegenomes_RAST_fbamodel_SEED_model (TheMEMOLab/SalmonMicrobialGenomeAtlas_SMGA), a genome-scale metabolic model of Aliivibrio salmonicida: 35 reactions and 21 genes.
The model file names no subsystems; reactions are grouped by the subsystem or pathway that their identifiers have in BiGG, VMH, KEGG or MetaCyc, so a group may be only a fragment of its pathway.

1. (3R)-3-Hydroxybutanoyl-[acyl-carrier-protein] hydro-lyase, EC 2.3.1.85, 2.3.1.86, 4.2.1.58
   (R)-3-Hydroxyoctanoyl-[acyl-carrier protein] <=> H2O + (2E)-Octenoyl-[acp]  (cytosol_0)
   Genes: Aliivibrio_salmonicida_A_A25_bc69__testmultiplegenomes.RAST.CDS.2251 or Aliivibrio_salmonicida_A_A25_bc69__testmultiplegenomes.RAST.CDS.1455

2. Octanoyl acyl carrier protein malonyl CoA C acyltransferasedecarboxylating oxoacyl and enoyl reducing, EC 1.3.1.9, 2.3.1.86
   NADH + H+ + (2E)-Octenoyl-[acp] => NAD + Octanoyl-ACP  (cytosol_0)
   Genes: Aliivibrio_salmonicida_A_A25_bc69__testmultiplegenomes.RAST.CDS.1932

3. Octanoyl acyl carrier protein malonyl acyl carrier protein C acyltransferase decarboxylating, EC 2.3.1.179, 2.3.1.180, 2.3.1.41
   Octanoyl-ACP + Malonyl-acyl-carrierprotein- => CO2 + 3-oxodecanoyl-acp + ACP  (cytosol_0)
   Genes: Aliivibrio_salmonicida_A_A25_bc69__testmultiplegenomes.RAST.CDS.878 or (Aliivibrio_salmonicida_A_A25_bc69__testmultiplegenomes.RAST.CDS.2013 or Aliivibrio_salmonicida_A_A25_bc69__testmultiplegenomes.RAST.CDS.860) or Aliivibrio_salmonicida_A_A25_bc69__testmultiplegenomes.RAST.CDS.1976 or Aliivibrio_salmonicida_A_A25_bc69__testmultiplegenomes.RAST.CDS.1988

4. (3R)-3-Hydroxydecanoyl-[acyl-carrier-protein]:NADP+ oxidoreductase, EC 1.1.1.100, 2.3.1.85, 2.3.1.86
   NADP + (R)-3-Hydroxydecanoyl-[acyl-carrier protein] <=> NADPH + H+ + 3-oxodecanoyl-acp  (cytosol_0)
   Genes: Aliivibrio_salmonicida_A_A25_bc69__testmultiplegenomes.RAST.CDS.1974 or Aliivibrio_salmonicida_A_A25_bc69__testmultiplegenomes.RAST.CDS.2015

5. Acyl carrier protein acetyltransferase
   CoA + H+ + hexadecanoyl-acp <=> Palmitoyl-CoA + ACP  (cytosol_0)
   Genes: Aliivibrio_salmonicida_A_A25_bc69__testmultiplegenomes.RAST.CDS.2016

6. Malonyl CoA acyl carrier protein S malonyltransferase, EC 2.3.1.39, 2.3.1.85, 2.3.1.86
   H+ + Malonyl-CoA + ACP <=> CoA + Malonyl-acyl-carrierprotein-  (cytosol_0)
   Genes: (Aliivibrio_salmonicida_A_A25_bc69__testmultiplegenomes.RAST.CDS.1986 or Aliivibrio_salmonicida_A_A25_bc69__testmultiplegenomes.RAST.CDS.2014) or Aliivibrio_salmonicida_A_A25_bc69__testmultiplegenomes.RAST.CDS.2016

7. butyryl acyl carrier protein malonyl acyl carrier protein C acyltransferase decarboxylating, EC 2.3.1.179, 2.3.1.180, 2.3.1.41
   Butyryl-ACP + Malonyl-acyl-carrierprotein- => CO2 + 3-Oxohexanoyl-[acp] + ACP  (cytosol_0)
   Genes: Aliivibrio_salmonicida_A_A25_bc69__testmultiplegenomes.RAST.CDS.878 or Aliivibrio_salmonicida_A_A25_bc69__testmultiplegenomes.RAST.CDS.1973 or (Aliivibrio_salmonicida_A_A25_bc69__testmultiplegenomes.RAST.CDS.2013 or Aliivibrio_salmonicida_A_A25_bc69__testmultiplegenomes.RAST.CDS.860) or Aliivibrio_salmonicida_A_A25_bc69__testmultiplegenomes.RAST.CDS.1976 or Aliivibrio_salmonicida_A_A25_bc69__testmultiplegenomes.RAST.CDS.1988

8. (3R)-3-Hydroxyhexanoyl-[acyl-carrier-protein]:NADP+ oxidoreductase, EC 1.1.1.100, 2.3.1.85, 2.3.1.86
   NADP + D-3-Hydroxyhexanoyl-[acp] <=> NADPH + 3-Oxohexanoyl-[acp]  (cytosol_0)
   Genes: Aliivibrio_salmonicida_A_A25_bc69__testmultiplegenomes.RAST.CDS.1974 or Aliivibrio_salmonicida_A_A25_bc69__testmultiplegenomes.RAST.CDS.2015

9. acetyl-CoA:[acyl-carrier-protein] S-acetyltransferase, EC 2.3.1.179, 2.3.1.180, 2.3.1.38
   Acetyl-CoA + ACP <=> CoA + Acetyl-ACP  (cytosol_0)
   Genes: Aliivibrio_salmonicida_A_A25_bc69__testmultiplegenomes.RAST.CDS.2014 or Aliivibrio_salmonicida_A_A25_bc69__testmultiplegenomes.RAST.CDS.1986

10. Acyl acyl carrier protein malonyl acyl carrier protein C acyltransferase decarboxylating, EC 2.3.1.179, 2.3.1.180, 2.3.1.41
   Malonyl-acyl-carrierprotein- + Acetyl-ACP => CO2 + Acetoacetyl-ACP + ACP  (cytosol_0)
   Genes: Aliivibrio_salmonicida_A_A25_bc69__testmultiplegenomes.RAST.CDS.878 or Aliivibrio_salmonicida_A_A25_bc69__testmultiplegenomes.RAST.CDS.1973 or (Aliivibrio_salmonicida_A_A25_bc69__testmultiplegenomes.RAST.CDS.860 or Aliivibrio_salmonicida_A_A25_bc69__testmultiplegenomes.RAST.CDS.2013) or Aliivibrio_salmonicida_A_A25_bc69__testmultiplegenomes.RAST.CDS.1976 or Aliivibrio_salmonicida_A_A25_bc69__testmultiplegenomes.RAST.CDS.1988

11. (3R)-3-Hydroxybutanoyl-[acyl-carrier protein]:NADP+ oxidoreductase, EC 1.1.1.100, 2.3.1.85, 2.3.1.86
   NADP + (R)-3-Hydroxybutanoyl-[acyl-carrier protein] <=> NADPH + Acetoacetyl-ACP  (cytosol_0)
   Genes: Aliivibrio_salmonicida_A_A25_bc69__testmultiplegenomes.RAST.CDS.1974 or Aliivibrio_salmonicida_A_A25_bc69__testmultiplegenomes.RAST.CDS.2015

12. hexanoyl acyl carrier protein malonyl acyl carrier protein C acyltransferase decarboxylating, EC 2.3.1.179, 2.3.1.180, 2.3.1.41
   H+ + Hexanoyl-ACP + Malonyl-acyl-carrierprotein- => CO2 + 3-oxooctanoyl-acp + ACP  (cytosol_0)
   Genes: Aliivibrio_salmonicida_A_A25_bc69__testmultiplegenomes.RAST.CDS.878 or Aliivibrio_salmonicida_A_A25_bc69__testmultiplegenomes.RAST.CDS.1973 or (Aliivibrio_salmonicida_A_A25_bc69__testmultiplegenomes.RAST.CDS.2013 or Aliivibrio_salmonicida_A_A25_bc69__testmultiplegenomes.RAST.CDS.860) or Aliivibrio_salmonicida_A_A25_bc69__testmultiplegenomes.RAST.CDS.1976 or Aliivibrio_salmonicida_A_A25_bc69__testmultiplegenomes.RAST.CDS.1988

13. (3R)-3-Hydroxyoctanoyl-[acyl-carrier-protein]:NADP+ oxidoreductase, EC 1.1.1.100, 2.3.1.85, 2.3.1.86
   NADP + (R)-3-Hydroxyoctanoyl-[acyl-carrier protein] <=> NADPH + H+ + 3-oxooctanoyl-acp  (cytosol_0)
   Genes: Aliivibrio_salmonicida_A_A25_bc69__testmultiplegenomes.RAST.CDS.1974 or Aliivibrio_salmonicida_A_A25_bc69__testmultiplegenomes.RAST.CDS.2015

14. FabH, EC 2.3.1.180
   Acetyl-CoA + Malonyl-acyl-carrierprotein- => CoA + CO2 + Acetoacetyl-ACP  (cytosol_0)
   Genes: Aliivibrio_salmonicida_A_A25_bc69__testmultiplegenomes.RAST.CDS.2017

15. Decanoyl acyl carrier protein malonyl acyl carrier protein C acyltransferase decarboxylating, EC 2.3.1.179, 2.3.1.180, 2.3.1.41
   Decanoyl-ACP + Malonyl-acyl-carrierprotein- => CO2 + 3-oxododecanoyl-acp + ACP  (cytosol_0)
   Genes: Aliivibrio_salmonicida_A_A25_bc69__testmultiplegenomes.RAST.CDS.878 or (Aliivibrio_salmonicida_A_A25_bc69__testmultiplegenomes.RAST.CDS.860 or Aliivibrio_salmonicida_A_A25_bc69__testmultiplegenomes.RAST.CDS.2013) or Aliivibrio_salmonicida_A_A25_bc69__testmultiplegenomes.RAST.CDS.1976 or Aliivibrio_salmonicida_A_A25_bc69__testmultiplegenomes.RAST.CDS.1988

16. (3R)-3-Hydroxydodecanoyl-[acyl-carrier-protein]:NADP+ oxidoreductase, EC 1.1.1.100, 2.3.1.85, 2.3.1.86
   NADP + D-3-Hydroxydodecanoyl-[acp] <=> NADPH + 3-oxododecanoyl-acp  (cytosol_0)
   Genes: Aliivibrio_salmonicida_A_A25_bc69__testmultiplegenomes.RAST.CDS.2015

17. dodecanoyl acyl carrier protein malonyl acyl carrier protein C acyltransferase decarboxylating, EC 2.3.1.179, 2.3.1.180, 2.3.1.41
   Dodecanoyl-ACP + Malonyl-acyl-carrierprotein- => CO2 + 3-oxotetradecanoyl-acp + ACP  (cytosol_0)
   Genes: Aliivibrio_salmonicida_A_A25_bc69__testmultiplegenomes.RAST.CDS.878 or (Aliivibrio_salmonicida_A_A25_bc69__testmultiplegenomes.RAST.CDS.860 or Aliivibrio_salmonicida_A_A25_bc69__testmultiplegenomes.RAST.CDS.2013) or Aliivibrio_salmonicida_A_A25_bc69__testmultiplegenomes.RAST.CDS.1976 or Aliivibrio_salmonicida_A_A25_bc69__testmultiplegenomes.RAST.CDS.1988

18. 3R 3 Hydroxytetradecanoyl acyl carrier protein NADP plus oxidoreductase, EC 1.1.1.100, 2.3.1.85, 2.3.1.86
   NADP + HMA <=> NADPH + 3-oxotetradecanoyl-acp  (cytosol_0)
   Genes: Aliivibrio_salmonicida_A_A25_bc69__testmultiplegenomes.RAST.CDS.2015

19. Tetradecanoyl acyl carrier protein malonyl acyl carrier protein C acyltransferase decarboxylating, EC 2.3.1.179, 2.3.1.180, 2.3.1.41
   Myristoyl-ACP + Malonyl-acyl-carrierprotein- => CO2 + 3-oxohexadecanoyl-acp + ACP  (cytosol_0)
   Genes: Aliivibrio_salmonicida_A_A25_bc69__testmultiplegenomes.RAST.CDS.878 or Aliivibrio_salmonicida_A_A25_bc69__testmultiplegenomes.RAST.CDS.1973 or (Aliivibrio_salmonicida_A_A25_bc69__testmultiplegenomes.RAST.CDS.2013 or Aliivibrio_salmonicida_A_A25_bc69__testmultiplegenomes.RAST.CDS.860) or Aliivibrio_salmonicida_A_A25_bc69__testmultiplegenomes.RAST.CDS.1976 or Aliivibrio_salmonicida_A_A25_bc69__testmultiplegenomes.RAST.CDS.1988

20. (3R)-3-Hydroxypalmitoyl-[acyl-carrier-protein]:NADP+ oxidoreductase, EC 1.1.1.100, 2.3.1.85, 2.3.1.86
   NADP + R-3-hydroxypalmitoyl-acyl-carrierprotein- <=> NADPH + 3-oxohexadecanoyl-acp  (cytosol_0)
   Genes: Aliivibrio_salmonicida_A_A25_bc69__testmultiplegenomes.RAST.CDS.1974 or Aliivibrio_salmonicida_A_A25_bc69__testmultiplegenomes.RAST.CDS.2015

21. (3R)-3-Hydroxybutanoyl-[acyl-carrier-protein] hydro-lyase, EC 4.2.1.58
   (R)-3-Hydroxybutanoyl-[acyl-carrier protein] <=> H2O + But-2-enoyl-[acyl-carrier protein]  (cytosol_0)
   Genes: Aliivibrio_salmonicida_A_A25_bc69__testmultiplegenomes.RAST.CDS.2251 or Aliivibrio_salmonicida_A_A25_bc69__testmultiplegenomes.RAST.CDS.1455

22. Butyryl acyl carrier protein malonyl CoA C acyltransferasedecarboxylating oxoacyl and enoyl reducing, EC 1.3.1.9, 2.3.1.86
   NADH + 2 H+ + But-2-enoyl-[acyl-carrier protein] => NAD + Butyryl-ACP  (cytosol_0)
   Genes: Aliivibrio_salmonicida_A_A25_bc69__testmultiplegenomes.RAST.CDS.1932

23. (3R)-3-Hydroxypalmitoyl-[acyl-carrier-protein] hydro-lyase, EC 2.3.1.85, 2.3.1.86, 4.2.1.59
   HMA <=> H2O + (2E)-Tetradecenoyl-[acp]  (cytosol_0)
   Genes: Aliivibrio_salmonicida_A_A25_bc69__testmultiplegenomes.RAST.CDS.1455

24. Tetradecanoyl acyl carrier protein malonyl CoA C acyltransferasedecarboxylating oxoacyl and enoyl reducing, EC 1.3.1.9, 2.3.1.86
   NADH + 2 H+ + (2E)-Tetradecenoyl-[acp] => NAD + Myristoyl-ACP  (cytosol_0)
   Genes: Aliivibrio_salmonicida_A_A25_bc69__testmultiplegenomes.RAST.CDS.1932

25. (3R)-3-Hydroxybutanoyl-[acyl-carrier-protein] hydro-lyase, EC 2.3.1.85, 2.3.1.86, 4.2.1.58
   D-3-Hydroxyhexanoyl-[acp] <=> H2O + (2E)-Hexenoyl-[acp]  (cytosol_0)
   Genes: Aliivibrio_salmonicida_A_A25_bc69__testmultiplegenomes.RAST.CDS.2251 or Aliivibrio_salmonicida_A_A25_bc69__testmultiplegenomes.RAST.CDS.1455

26. Hexanoyl acyl carrier protein malonyl CoA C acyltransferasedecarboxylating oxoacyl and enoyl reducing, EC 1.3.1.9, 2.3.1.86
   NADH + H+ + (2E)-Hexenoyl-[acp] => NAD + Hexanoyl-ACP  (cytosol_0)
   Genes: Aliivibrio_salmonicida_A_A25_bc69__testmultiplegenomes.RAST.CDS.1932

27. Palmitate:CoA ligase (AMP-forming), EC 6.2.1.3
   ATP + CoA + Palmitate => PPi + AMP + H+ + Palmitoyl-CoA  (cytosol_0)
   Genes: Aliivibrio_salmonicida_A_A25_bc69__testmultiplegenomes.RAST.CDS.519 or Aliivibrio_salmonicida_A_A25_bc69__testmultiplegenomes.RAST.CDS.2539 or Aliivibrio_salmonicida_A_A25_bc69__testmultiplegenomes.RAST.CDS.2547 or Aliivibrio_salmonicida_A_A25_bc69__testmultiplegenomes.RAST.CDS.869

28. (3R)-3-Hydroxybutanoyl-[acyl-carrier-protein] hydro-lyase, EC 2.3.1.85, 2.3.1.86, 4.2.1.58
   D-3-Hydroxydodecanoyl-[acp] <=> H2O + (2E)-Dodecenoyl-[acp]  (cytosol_0)
   Genes: Aliivibrio_salmonicida_A_A25_bc69__testmultiplegenomes.RAST.CDS.2251 or Aliivibrio_salmonicida_A_A25_bc69__testmultiplegenomes.RAST.CDS.1455

29. Dodecanoyl acyl carrier protein malonyl CoA C acyltransferasedecarboxylating oxoacyl and enoyl reducing, EC 1.3.1.9, 2.3.1.86
   NADH + 2 H+ + (2E)-Dodecenoyl-[acp] => NAD + Dodecanoyl-ACP  (cytosol_0)
   Genes: Aliivibrio_salmonicida_A_A25_bc69__testmultiplegenomes.RAST.CDS.1932

30. Acetyl-CoA:carbon-dioxide ligase (ADP-forming), EC 6.4.1.2
   ATP + Acetyl-CoA + H2CO3 => ADP + Phosphate + H+ + Malonyl-CoA  (cytosol_0)
   Genes: Aliivibrio_salmonicida_A_A25_bc69__testmultiplegenomes.RAST.CDS.2246 or Aliivibrio_salmonicida_A_A25_bc69__testmultiplegenomes.RAST.CDS.883

31. (3R)-3-Hydroxypalmitoyl-[acyl-carrier-protein] hydro-lyase, EC 2.3.1.85, 2.3.1.86, 4.2.1.61
   R-3-hydroxypalmitoyl-acyl-carrierprotein- <=> H2O + (2E)-Hexadecenoyl-[acp]  (cytosol_0)
   Genes: Aliivibrio_salmonicida_A_A25_bc69__testmultiplegenomes.RAST.CDS.2251 or Aliivibrio_salmonicida_A_A25_bc69__testmultiplegenomes.RAST.CDS.1455

32. Hexadecanoyl acyl carrier protein malonyl CoA C acyltransferasedecarboxylating oxoacyl and enoyl reducing, EC 1.3.1.9, 2.3.1.86
   NADH + H+ + (2E)-Hexadecenoyl-[acp] => NAD + hexadecanoyl-acp  (cytosol_0)
   Genes: Aliivibrio_salmonicida_A_A25_bc69__testmultiplegenomes.RAST.CDS.1932

33. (3R)-3-Hydroxybutanoyl-[acyl-carrier-protein] hydro-lyase, EC 2.3.1.85, 2.3.1.86, 4.2.1.58
   (R)-3-Hydroxydecanoyl-[acyl-carrier protein] <=> H2O + H+ + (2E)-Decenoyl-[acp]  (cytosol_0)
   Genes: Aliivibrio_salmonicida_A_A25_bc69__testmultiplegenomes.RAST.CDS.1455

34. Decanoyl acyl carrier protein malonyl CoA C acyltransferasedecarboxylating oxoacyl and enoyl reducing, EC 1.3.1.9, 2.3.1.86
   NADH + 2 H+ + (2E)-Decenoyl-[acp] => NAD + Decanoyl-ACP  (cytosol_0)
   Genes: Aliivibrio_salmonicida_A_A25_bc69__testmultiplegenomes.RAST.CDS.1932

35. decenoyl-[acyl-carrier-protein] delta2-trans-delta3-cis-isomerase, EC 5.3.3.14
   (2E)-Decenoyl-[acp] <=> cis-3-Decenoyl-[acyl-carrier protein]  (cytosol_0)
   Genes: Aliivibrio_salmonicida_A_A25_bc69__testmultiplegenomes.RAST.CDS.1455 or Aliivibrio_salmonicida_A_A25_bc69__testmultiplegenomes.RAST.CDS.1455

Genes: Aliivibrio_salmonicida_A_A25_bc69__testmultiplegenomes.RAST.CDS.2251, Aliivibrio_salmonicida_A_A25_bc69__testmultiplegenomes.RAST.CDS.1455, Aliivibrio_salmonicida_A_A25_bc69__testmultiplegenomes.RAST.CDS.878, Aliivibrio_salmonicida_A_A25_bc69__testmultiplegenomes.RAST.CDS.1973, Aliivibrio_salmonicida_A_A25_bc69__testmultiplegenomes.RAST.CDS.2013, Aliivibrio_salmonicida_A_A25_bc69__testmultiplegenomes.RAST.CDS.860, Aliivibrio_salmonicida_A_A25_bc69__testmultiplegenomes.RAST.CDS.1976, Aliivibrio_salmonicida_A_A25_bc69__testmultiplegenomes.RAST.CDS.1988, Aliivibrio_salmonicida_A_A25_bc69__testmultiplegenomes.RAST.CDS.1932, Aliivibrio_salmonicida_A_A25_bc69__testmultiplegenomes.RAST.CDS.2017, Aliivibrio_salmonicida_A_A25_bc69__testmultiplegenomes.RAST.CDS.2016, Aliivibrio_salmonicida_A_A25_bc69__testmultiplegenomes.RAST.CDS.1974, Aliivibrio_salmonicida_A_A25_bc69__testmultiplegenomes.RAST.CDS.2015, Aliivibrio_salmonicida_A_A25_bc69__testmultiplegenomes.RAST.CDS.1986, Aliivibrio_salmonicida_A_A25_bc69__testmultiplegenomes.RAST.CDS.2014, Aliivibrio_salmonicida_A_A25_bc69__testmultiplegenomes.RAST.CDS.519, Aliivibrio_salmonicida_A_A25_bc69__testmultiplegenomes.RAST.CDS.2539, Aliivibrio_salmonicida_A_A25_bc69__testmultiplegenomes.RAST.CDS.2547, Aliivibrio_salmonicida_A_A25_bc69__testmultiplegenomes.RAST.CDS.869, Aliivibrio_salmonicida_A_A25_bc69__testmultiplegenomes.RAST.CDS.2246, Aliivibrio_salmonicida_A_A25_bc69__testmultiplegenomes.RAST.CDS.883

Subsystem: Fatty acid biosynthesis